One subsystem of Path2Models BMID000000142323, a genome-scale metabolic model of Alteromonas macleodii (strain Balearic Sea AD45): 22 reactions and 15 genes.
The model assigns no subsystems; reactions are grouped by the KEGG pathway of their KEGG reaction, so a group may be only a fragment of its pathway. Arrows are two-way because the pipeline did not curate directions.

- H(+) + 2-methoxy-6-(all-trans-octaprenyl)phenol + S-adenosyl-L-homocysteine <-> S-adenosyl-L-methionine + 3-(all-trans-octaprenyl)benzene-1,2-diol in the intracellular. S-adenosyl-L-methionine:3-(all-trans-octaprenyl)benzene-1,2-diol 2-O-methyltransferase (EC 2.1.1.222, 2.1.1.64), encoded by AMBAS45_10550 or AMBAS45_18165. KEGG R04988.
- 3-(all-trans-octaprenyl)benzene-1,2-diol + H2O + NADP(+) <-> H(+) + 2-octaprenylphenol + dioxygen + NADPH in the intracellular. R04987 (EC 1.14.13.-), encoded by AMBAS45_17415. KEGG R04987.
- H(+) + 4-hydroxy-3-octaprenylbenzoate <-> CO(2) + 2-octaprenylphenol in the intracellular. 3-octaprenyl-4-hydroxybenzoate carboxy-lyase (EC 4.1.1.-), encoded by AMBAS45_00825 or AMBAS45_17340. KEGG R04986.
- H(+) + 4-Hydroxy-3-polyprenylbenzoate <-> CO(2) + 2-Polyprenylphenol in the intracellular. 4-hydroxy-3-polyprenylbenzoate carboxy-lyase (EC 4.1.1.-), encoded by AMBAS45_00825 or AMBAS45_17340. KEGG R04985.
- H2O + NADP(+) + 2-Polyprenyl-6-hydroxyphenol <-> H(+) + dioxygen + 2-Polyprenylphenol + NADPH in the intracellular. 2-polyprenylphenol,NADPH:oxygen oxidoreductase (6-hydroxylating), encoded by AMBAS45_17415. KEGG R08768.
- CO(2) + homogentisate <-> 3-(4-hydroxyphenyl)pyruvate + dioxygen in the intracellular. 4-Hydroxyphenylpyruvate:oxygen oxidoreductase (hydroxylating,decarboxylating) (EC 1.13.11.27), encoded by AMBAS45_07380. KEGG R02521.
- 2-oxoglutarate + L-tyrosine zwitterion <-> 3-(4-hydroxyphenyl)pyruvate + L-glutamate in the intracellular. L-tyrosine:2-oxoglutarate aminotransferase (EC 2.6.1.1, 2.6.1.5, 2.6.1.57, 2.6.1.9), encoded by AMBAS45_11495 or AMBAS45_12665 or AMBAS45_16200. KEGG R00734.
- H2O + NADP(+) + 2-Polyprenyl-3-methyl-5-hydroxy-6-methoxy-1,4-benzoquinone <-> H(+) + dioxygen + NADPH + 2-Polyprenyl-3-methyl-6-methoxy-1,4-benzoquinone in the intracellular. R08775 (EC 1.14.13.-), encoded by AMBAS45_08805 or AMBAS45_07095. KEGG R08775.
- S-adenosyl-L-homocysteine + 2-Polyprenyl-3-methyl-6-methoxy-1,4-benzoquinone <-> S-adenosyl-L-methionine + 2-Polyprenyl-6-methoxy-1,4-benzoquinone in the intracellular. R08774 (EC 2.1.1.201), encoded by AMBAS45_17425. KEGG R08774.
- H2O + 2-Polyprenyl-6-methoxy-1,4-benzoquinone <-> dioxygen + 2-Polyprenyl-6-methoxyphenol in the intracellular. R08773 (EC 1.14.13.-), encoded by AMBAS45_14445. KEGG R08773.
- H(+) + S-adenosyl-L-homocysteine + 2-Polyprenyl-6-methoxyphenol <-> S-adenosyl-L-methionine + 2-Polyprenyl-6-hydroxyphenol in the intracellular. S-adenosyl-L-methionine:3-polyprenylcatechol 1-O-methyltransferase (EC 2.1.1.222), encoded by AMBAS45_10550 or AMBAS45_18165. KEGG R08769.
- S-adenosyl-L-homocysteine + Ubiquinone <-> S-adenosyl-L-methionine + 2-Polyprenyl-3-methyl-5-hydroxy-6-methoxy-1,4-benzoquinone in the intracellular. R08781 (EC 2.1.1.114, 2.1.1.64), encoded by AMBAS45_10550 or AMBAS45_18165. KEGG R08781.
- H(+) + S-adenosyl-L-homocysteine + Ubiquinone-8 <-> S-adenosyl-L-methionine + 5-hydroxy-6-methoxy-3-methyl-2-octaprenyl-1,4-benzoquinone in the intracellular. R05614 (EC 2.1.1.64), encoded by AMBAS45_10550 or AMBAS45_18165. KEGG R05614.
- H2O + NADP(+) + 5-hydroxy-6-methoxy-3-methyl-2-octaprenyl-1,4-benzoquinone <-> H(+) + dioxygen + NADPH + 2-Octaprenyl-3-methyl-6-methoxy-1,4-benzoquinone in the intracellular. 2-Octaprenyl-3-methyl-6-methoxy-1,4-benzoquinone ,NADPH2:oxygen oxidoreductase (EC 1.14.13.-), encoded by AMBAS45_07095. KEGG R06146.
- H(+) + S-adenosyl-L-homocysteine + 2-Octaprenyl-3-methyl-6-methoxy-1,4-benzoquinone <-> S-adenosyl-L-methionine + 6-methoxy-2-octaprenyl-1,4-benzoquinone in the intracellular. methyltransferase (EC 2.1.1.163, 2.1.1.201), encoded by AMBAS45_17425. KEGG R04990.
- 2-methoxy-6-(all-trans-octaprenyl)phenol + dioxygen + NADPH <-> 6-methoxy-2-octaprenyl-1,4-benzoquinone + H2O + NADP(+) in the intracellular. R04989 (EC 1.14.13.-), encoded by AMBAS45_14445. KEGG R04989.
- H(+) + H2O + NADP(+) + 2-Hexaprenyl-3-methyl-5-hydroxy-6-methoxy-1,4-benzoquinone <-> H(+) + dioxygen + NADPH + 2-Hexaprenyl-3-methyl-6-methoxy-1,4-benzoquinone in the intracellular. R04984 (EC 1.14.13.-), encoded by AMBAS45_08805. KEGG R04984.
- H(+) + Phylloquinone + S-adenosyl-L-homocysteine <-> S-adenosyl-L-methionine + demethylphylloquinone in the intracellular. R06859 (EC 2.1.1.163), encoded by AMBAS45_17425. KEGG R06859.
- H(+) + S-adenosyl-L-homocysteine + Menaquinone <-> S-adenosyl-L-methionine + 2-Demethylmenaquinone in the intracellular. S-adenosyl-L-methione:demethylmenaquinone methyltransferase (EC 2.1.1.163), encoded by AMBAS45_17425. KEGG R04993.
- 4-hydroxybenzoate + pyruvate <-> chorismate(2-) in the intracellular. chorismate pyruvate-lyase (4-hydroxybenzoate-forming) (EC 4.1.3.40), encoded by AMBAS45_00330. KEGG R01302.
- H(+) + diphosphate(3-) + 4-Hydroxy-3-polyprenylbenzoate <-> 4-hydroxybenzoate + all-trans-Polyprenyl diphosphate in the intracellular. Polyisopentenylpyrolinate:4-hydroxybenzoate nonaprenyltransferase (EC 2.5.1.-, 2.5.1.39), encoded by AMBAS45_00335. KEGG R05000.
- 4-hydroxybenzoate + all-trans-Octaprenyl diphosphate <-> diphosphate(3-) + 4-hydroxy-3-octaprenylbenzoate in the intracellular. all-trans-octaprenyl-diphosphate:4-hydroxybenzoate 3-octaprenyltransferase (EC 2.5.1.-, 2.5.1.39), encoded by AMBAS45_00335. KEGG R05615.

Subsystem: Ubiquinone and other terpenoid-quinone biosynthesis